Lactobacillus paracasei subsp. paracasei CNCM I-4649 (Tjmoutinho/Lactobacillus): Glutathione metabolism
Organism: Lacticaseibacillus paracasei subsp. paracasei
5 reactions and 4 genes.
The model file names no subsystems; reactions are grouped by the subsystem or pathway that their identifiers have in BiGG, VMH, KEGG or MetaCyc, so a group may be only a fragment of its pathway.

reaction | equation | compartment | EC | gene rule | PMID
rxn00650_c: L-cysteinylglycine dipeptidase | H2O + Cys-Gly <-> Glycine + L-Cysteine | cytosol | 3.4.11.1, 3.4.11.2, 3.4.11.23 | 1256211_._3_._peg_._2660 | -
rxn00646_c: L-Glutamate:L-cysteine gamma-ligase (ADP-forming) | ATP + L-Glutamate + L-Cysteine -> ADP + Phosphate + H+ + gamma-Glutamylcysteine | cytosol | 6.3.2.2 | 1256211_._3_._peg_._1913 | -
rxn00350_c: glutathione gamma-glutamylaminopeptidase | L-Glutamate + Cys-Gly -> H2O + GSH | cytosol | 2.3.2.2, 3.4.19.13 | - | -
rxn00205_c: Glutathione:hydrogen-peroxide oxidoreductase | H2O2 + 2 GSH -> 2 H2O + Oxidized glutathione | cytosol | 1.11.1.9 | 1256211_._3_._peg_._1250 or 1256211_._3_._peg_._1250 | -
rxn06060_c: Thiosulfate:thiol sulfurtransferase | 2 GSH + H2S2O3 <-> H+ + Sulfite + Oxidized glutathione + H2S | cytosol | 2.8.1.3 | 1256211_._3_._peg_._439 | -

Genes: 1256211_._3_._peg_._1913, 1256211_._3_._peg_._2660, 1256211_._3_._peg_._1250, 1256211_._3_._peg_._439